A KEGG organism pathway
Organism: Sulfitobacter sp. LC.270.F.C4 (Prokaryotes > Bacteria > Alphaproteobacteria > Sulfitobacter)
Derived from the reference map by orthology, which does not show that the pathway is active here.
Only part of this genome's gene assignments is listed here.

[Reactions]
- 2-C-Methyl-D-erythritol 2,4-cyclodiphosphate => 1-Hydroxy-2-methyl-2-butenyl 4-diphosphate. 2-C-Methyl-D-erythritol 2,4-cyclodiphosphate + 2 Reduced ferredoxin <=> 1-Hydroxy-2-methyl-2-butenyl 4-diphosphate + H2O + 2 Oxidized ferredoxin (R08689, EC 1.17.7.1). Catalysed by (E)-4-hydroxy-3-methylbut-2-enyl-diphosphate synthase: ispG (R1T45_12010).
- 2-C-Methyl-D-erythritol 2,4-cyclodiphosphate => 1-Hydroxy-2-methyl-2-butenyl 4-diphosphate. 1-Hydroxy-2-methyl-2-butenyl 4-diphosphate + H2O + Oxidized flavodoxin <=> 2-C-Methyl-D-erythritol 2,4-cyclodiphosphate + Reduced flavodoxin (R10859, EC 1.17.7.3). Catalysed by (E)-4-hydroxy-3-methylbut-2-enyl-diphosphate synthase: ispG.

This pathway is Terpenoid backbone biosynthesis - Sulfitobacter sp. LC.270.F.C4.
KEGG pathway slcz00900
Class: Metabolism > Metabolism of terpenoids and polyketides
